A KEGG organism pathway
Organism: Aeromonas sp. CU5 (Prokaryotes > Bacteria > other Gammaproteobacteria > Aeromonas)
The steps and any description are KEGG's general ones. This genome's genes are matched to them by orthology.

Genes
- CK911_09670: 5-formyltetrahydrofolate cyclo-ligase [K01934; EC 6.3.3.2]
- CK911_12690: type 3 dihydrofolate reductase [K00287; EC 1.5.1.3]
- glyA (CK911_00120): serine hydroxymethyltransferase [K00600; EC 2.1.2.1]
- CK911_19910: thymidylate synthase [K00560; EC 2.1.1.45]
- CK911_19005: methionine synthase [K00548; EC 2.1.1.13]

The pathway described above: Folate transport and metabolism - Aeromonas sp. CU5
KEGG pathway aem04981
Class: Organismal Systems > Digestive system
